One subsystem of NA (lgerlin/xfas-metabolic-model), a genome-scale metabolic model of an organism or community that the file does not name: 14 reactions and 16 genes.
The model file names no subsystems; reactions are grouped by the subsystem or pathway that their identifiers have in BiGG, VMH, KEGG or MetaCyc, so a group may be only a fragment of its pathway.

1. Alcohol dehydrogenase (ethanol, NADP), EC 1.1.1.1, 1.1.1.184, 1.1.1.2
   NADP+ + Ethanol ⇌ Nicotinamide adenine dinucleotide phosphate reduced + Acetaldehyde + proton H  (cytosol)
   Genes: XFCFBP8418_021600

2. Glyceraldehyde-3-phosphate dehydrogenase, EC 1.2.1.12, 1.2.1.59
   Glyceraldehyde 3 phosphate + Phosphate + NAD+ ⇌ proton H + 3 Phospho D glyceroyl phosphate + Nicotinamide adenine dinucleotide reduced  (cytosol)
   Genes: XFCFBP8418_007260

3. Phosphoglycerate kinase, EC 2.7.2.3
   ATP + 3 Phospho D glycerate ⇌ 3 Phospho D glyceroyl phosphate + ADP  (cytosol)
   Genes: XFCFBP8418_011060

4. Pyruvate kinase, EC 2.7.1.40
   Phosphoenolpyruvate + ADP + proton H → ATP + Pyruvate  (cytosol)
   Genes: XFCFBP8418_011050

5. Phosphoenolpyruvate synthase, EC 2.7.9.2
   ATP + H2O + Pyruvate → AMP + 2 proton H + Phosphoenolpyruvate + Phosphate  (cytosol)
   Genes: XFCFBP8418_022440

6. Enolase, EC 4.2.1.11
   D Glycerate 2 phosphate ⇌ Phosphoenolpyruvate + H2O  (cytosol)
   Genes: XFCFBP8418_022220

7. Pyruvate dehydrogenase, EC 1.2.1, 1.2.1.51, 1.2.4.1
   Coenzyme_A + NAD+ + Pyruvate → CO2 + Acetyl_CoA + Nicotinamide adenine dinucleotide reduced  (cytosol)
   Genes: XFCFBP8418_010560

8. Hexokinase (D-glucose:ATP), EC 2.7.1.1, 2.7.1.2
   ATP + D_Glucose → ADP + proton H + D Glucose 6 phosphate  (cytosol)
   Genes: XFCFBP8418_024690

9. Glucose-6-phosphate isomerase, EC 5.3.1.9
   D Glucose 6 phosphate ⇌ D Fructose 6 phosphate  (cytosol)
   Genes: XFCFBP8418_026530

10. Phosphofructokinase, EC 2.7.1.11
   D Fructose 6 phosphate + ATP → ADP + proton H + D Fructose 1 6 bisphosphate  (cytosol)
   Genes: XFCFBP8418_026080

11. Fructose-bisphosphatase, EC 3.1.3.11
   H2O + D Fructose 1 6 bisphosphate → D Fructose 6 phosphate + Phosphate  (cytosol)
   Genes: No_Assignment

12. Fructose-bisphosphate aldolase, EC 4.1.2.13
   D Fructose 1 6 bisphosphate ⇌ Dihydroxyacetone_phosphate + Glyceraldehyde 3 phosphate  (cytosol)
   Genes: XFCFBP8418_011030

13. Triose-phosphate isomerase, EC 5.3.1.1
   Dihydroxyacetone_phosphate ⇌ Glyceraldehyde 3 phosphate  (cytosol)
   Genes: XFCFBP8418_025760

14. Phosphoglycerate mutase, EC 5.4.2.1, 5.4.2.11, 5.4.2.12
   D Glycerate 2 phosphate ⇌ 3 Phospho D glycerate  (cytosol)
   Genes: (XFCFBP8418_016460) or (XFCFBP8418_027800) or (XFCFBP8418_016540)

Subsystem: Glycolysis / Gluconeogenesis